pyrimidine deoxyribonucleotide phosphorylation in an organism or community that the file does not name
Subsystem of DL (cumbof/muODE), a genome-scale metabolic model of an organism or community that the file does not name. It holds 17 reactions and 3 genes.

- ATP + 2'-Deoxy-5-hydroxymethylcytidine-5'-diphosphate ⇌ ADP + 2'-Deoxy-5-hydroxymethylcytidine-5'-triphosphate in the cytosol. ATP:2'-deoxy-5-hydroxymethylcytidine-5'-diphosphate phosphotransferase (EC 2.7.4.6), encoded by CP102280_1_461.
- ATP + UDP ⇌ ADP + UTP in the cytosol. ATP:UDP phosphotransferase (EC 2.7.4.6), encoded by CP102280_1_461.
- H+ + ATP + UMP ⇌ ADP + UDP in the cytosol. ATP:UMP phosphotransferase (EC 2.7.4.25, 2.7.4.14, 2.7.4.13), encoded by CP102280_1_1103 or CP102280_1_1557.
- ATP + GDP ⇌ ADP + GTP in the cytosol. ATP:GDP phosphotransferase (EC 2.7.4.6), encoded by CP102280_1_461.
- ATP + NDP ⇌ ADP + NTP in the cytosol. ATP:nucleoside-diphosphate phosphotransferase (EC 2.7.4.6), encoded by CP102280_1_461.
- H+ + ATP + CMP → ADP + CDP in the cytosol. ATP:CMP phosphotransferase (EC 2.7.4.25, 2.7.4.14, 2.7.4.13), encoded by CP102280_1_1103 or CP102280_1_1557.
- ATP + CDP ⇌ ADP + CTP in the cytosol. ATP:CDP phosphotransferase (EC 2.7.4.6), encoded by CP102280_1_461.
- ATP + IDP ⇌ ADP + ITP in the cytosol. ATP:IDP phosphotransferase (EC 2.7.4.6), encoded by CP102280_1_461.
- ATP + dADP ⇌ ADP + dATP in the cytosol. ATP:dADP phosphotransferase (EC 2.7.4.6), encoded by CP102280_1_461.
- H+ + ATP + dCMP ⇌ ADP + dCDP in the cytosol. ATP:dCMP phosphotransferase (EC 2.7.4.25, 2.7.4.14, 2.7.4.13), encoded by CP102280_1_1103 or CP102280_1_1557.
- ATP + dCDP ⇌ ADP + dCTP in the cytosol. ATP:dCDP phosphotransferase (EC 2.7.4.6), encoded by CP102280_1_461.
- H+ + ATP + dGMP ⇌ ADP + dGDP in the cytosol. ATP:(d)GMP phosphotransferase (EC 2.7.4.8), no gene assigned.
- ATP + dGDP ⇌ ADP + dGTP in the cytosol. ATP:dGDP phosphotransferase (EC 2.7.4.6), encoded by CP102280_1_461.
- ATP + dTDP ⇌ ADP + TTP in the cytosol. ATP:dTDP phosphotransferase (EC 2.7.4.6), encoded by CP102280_1_461.
- ATP + dUDP ⇌ ADP + dUTP in the cytosol. ATP:dUDP phosphotransferase (EC 2.7.4.6), encoded by CP102280_1_461.
- ATP + dIDP ⇌ ADP + dITP in the cytosol. ATP:dIDP phosphotransferase (EC 2.7.4.6), encoded by CP102280_1_461.
- ATP + Deoxynucleoside phosphate ⇌ ADP + Deoxynucleoside diphosphate in the cytosol. ATP:deoxynucleoside-phosphate phosphotransferase (EC 2.7.4.25, 2.7.4.14, 2.7.4.13), encoded by CP102280_1_1557.

Genes: CP102280_1_461, CP102280_1_1103, CP102280_1_1557